One subsystem of Acidaminococcus fermentans DSM 20731 (complicatedZ/CGP), a genome-scale metabolic model of Acidaminococcus fermentans DSM 20731: 7 reactions and 9 genes.
The model file names no subsystems; reactions are grouped by the subsystem or pathway that their identifiers have in BiGG, VMH, KEGG or MetaCyc, so a group may be only a fragment of its pathway.

reaction | equation | compartment | EC | gene rule | PMID
fructose-1-phosphate kinase | ATP + D-Fructose 1-phosphate → ADP + D-Fructose 1,6-bisphosphate + H+ | cytosol | 2.7.1.56 | 591001.3.peg.1053 | -
Fructose-Bisphosphatase | D-Fructose 1,6-bisphosphate + H2O → D-Fructose 6-phosphate + phosphate | cytosol | 3.1.3.11 | 591001.3.1607_10.peg | -
Phosphofructokinase | ATP + D-Fructose 6-phosphate → ADP + D-Fructose 1,6-bisphosphate + H+ | cytosol | 2.7.1.11 | 591001.3.269_22.peg | -
glucose-1-phosphate adenylyltransferase | ATP + D-Glucose 1-phosphate + H+ → ADP alpha-D-glucoside(2-) + Diphosphate | cytosol | 2.7.7.27 | unknown gene and (g.2555.peg.1108 or g.2555.peg.1508) | -
Phosphofructokinase | ATP + D-Tagatose 6-phosphate → ADP + H+ + D-Tagatose 1,6-biphosphate | cytosol | 2.7.1.11 | (g.2555.peg.634 and unknown gene) or g.2555.peg.1546 | -
phosphoenolpyruvate synthase | ATP + H2O + Pyruvate → AMP + 2 H+ + Phosphoenolpyruvate + phosphate | cytosol | 2.7.9.2 | g.2555.peg.691 | -
Pyruvate Kinase | ADP + H+ + Phosphoenolpyruvate → ATP + Pyruvate | cytosol | 2.7.1.40 | 591001.3.591_36.peg | -

Subsystem: Glycolysis/gluconeogenesis